Pathway: Secondary bile acid biosynthesis - Listeria monocytogenes 6179 (serotype 1/2a)
KEGG pathway lmoq00121
Organism: Listeria monocytogenes 6179 (serotype 1/2a) (Prokaryotes > Bacteria > Bacilli > Listeria)
The steps and any description are KEGG's general ones. This genome's genes are matched to them by orthology.
Class: Metabolism > Lipid metabolism

The secondary bile acids are derived from the primary bile acids by the enzymatic action of intestinal bacteria through the process of deconjugation and dehydroxylation. The secondary bile acids in humans include deoxycholic acid and lithocholic acid, formed from the 7alpha-dehydroxylation of cholic acid and chenodeoxycholic acid, respectively.

## Genes
* bsh (LM6179_02838): choloylglycine hydrolase [K01442; EC 3.5.1.24]
